One subsystem of Psychrobacter_sp_S40_bc35_testmultiplegenomes (TheMEMOLab/SalmonMicrobialGenomeAtlas_SMGA), a genome-scale metabolic model of an organism or community that the file does not name: 30 reactions and 13 genes.

reaction | equation | compartment | EC | gene rule | PMID
3-deoxy-D-manno-octulosonic-acid 8-phosphate synthease, reversible | D-Arabinose 5-phosphate + H2O + Phosphoenolpyruvate ⇌ 3-Deoxy-D-manno-octulosonate 8-phosphate + phosphate | cytosol | - | Psychrobacter_sp._S40_bc35__testmultiplegenomes.RAST.CDS.184 or Psychrobacter_sp._S40_bc35__testmultiplegenomes.RAST.CDS.183 | -
3-deoxy-manno-octulosonate-8-phosphatase | H2O + 3-Deoxy-D-manno-octulosonate 8-phosphate → 3-Deoxy-D-manno-2-octulosonate + phosphate | cytosol | 3.1.3.45 | Psychrobacter_sp._S40_bc35__testmultiplegenomes.RAST.CDS.2380 | -
3-deoxy-manno-octulosonate cytidylyltransferase | CTP + 3-Deoxy-D-manno-2-octulosonate → CMP-3-deoxy-D-manno-octulosonate + Diphosphate | cytosol | 2.7.7.38 | Psychrobacter_sp._S40_bc35__testmultiplegenomes.RAST.CDS.2861 | -
3-deoxy-D-manno-octulosonic acid transferase | CMP-3-deoxy-D-manno-octulosonate + KDO-lipid IV(A) ⇌ CMP + H+ + KDO(2)-lipid IV(A) | cytosol | - | Psychrobacter_sp._S40_bc35__testmultiplegenomes.RAST.CDS.83 | -
Endotoxin Synthesis (lauroyl transferase) | Dodecanoyl-ACP (n-C12:0ACP) + KDO(2)-lipid IV(A) → acyl carrier protein + KDO(2)-lipid IV(A) with laurate | cytosol | 2.3.1.241 | Psychrobacter_sp._S40_bc35__testmultiplegenomes.RAST.CDS.1972 or Psychrobacter_sp._S40_bc35__testmultiplegenomes.RAST.CDS.2700 | -
Endotoxin Synthesis (myristoyl transferase) | KDO(2)-lipid IV(A) with laurate + Myristoyl-ACP (n-C14:0ACP) → acyl carrier protein + KDO(2)-lipid (A) | cytosol | 2.3.1.243 | - | -
heptosyltransferase I (LPS core synthesis) | ADP-L-glycero-D-manno-heptose + KDO(2)-lipid (A) → ADP + H+ + heptosyl-kdo2-lipidA | cytosol | 2.4 | - | -
heptosyltransferase II (LPS core synthesis) | ADP-L-glycero-D-manno-heptose + heptosyl-kdo2-lipidA → ADP + H+ + heptosyl-heptosyl-kdo2-lipidA | cytosol | 2 | - | -
LPS heptose kinase I (LPS core synthesis) | ATP + heptosyl-heptosyl-kdo2-lipidA → ADP + H+ + phospho-heptosyl-heptosyl-kdo2-lipidA | cytosol | - | - | -
heptosyltransferase III (LPS core synthesis) | ADP-L-glycero-D-manno-heptose + phospho-heptosyl-heptosyl-kdo2-lipidA → ADP + H+ + heptosyl-phospho-heptosyl-heptosyl-kdo2-lipidA | cytosol | - | - | -
LPS heptose kinase II (LPS core synthesis) | ATP + heptosyl-phospho-heptosyl-heptosyl-kdo2-lipidA → ADP + H+ + phospho-heptosyl-phospho-heptosyl-heptosyl-kdo2-lipidA | cytosol | - | - | -
3-deoxy-D-manno-octulosonic acid transferase III (LPS core biosynthesis) | CMP-3-deoxy-D-manno-octulosonate + phospho-heptosyl-phospho-heptosyl-heptosyl-kdo2-lipidA → CMP + H+ + kdo-phospho-heptosyl-phospho-heptosyl-heptosyl-kdo2-lipidA | cytosol | - | Psychrobacter_sp._S40_bc35__testmultiplegenomes.RAST.CDS.2702 | -
rhamnosyltransferase I (LPS core biosynthesis) | dTDP-L-rhamnose + kdo-phospho-heptosyl-phospho-heptosyl-heptosyl-kdo2-lipidA → dTDP + H+ + inner core oligosaccharide lipid A (E coli) | cytosol | - | - | -
glucosyltransferase I (LPS core synthesis) | inner core oligosaccharide lipid A (E coli) + UDPglucose → glucosyl-inner core oligosaccharide lipid A + H+ + UDP | cytosol | - | - | -
galactosyltransferase I (LPS core synthesis) | glucosyl-inner core oligosaccharide lipid A + UDPglucose → galactosyl-glucosyl-inner core oligosaccharide lipid A + H+ + UDP | cytosol | - | - | -
glucosyltransferase II (LPS core synthesis) | galactosyl-glucosyl-inner core oligosaccharide lipid A + UDPglucose → glucosyl-galactosyl-glucosyl-inner core oligosaccharide lipid A + H+ + UDP | cytosol | - | - | -
glucosyltransferase III (LPS core synthesis) | glucosyl-galactosyl-glucosyl-inner core oligosaccharide lipid A + UDPglucose → glucosyl-glucosyl-galactosyl-glucosyl-inner core oligosaccharide lipid A + H+ + UDP | cytosol | - | - | -
heptosyltransferase IV (LPS core synthesis) | ADP-L-glycero-D-manno-heptose + glucosyl-glucosyl-galactosyl-glucosyl-inner core oligosaccharide lipid A → ADP + core oligosaccharide lipid A + H+ | cytosol | 2.4.1.56 | - | -
3-deoxy-D-manno-octulosonic acid transferase | CMP-3-deoxy-D-manno-octulosonate + 2,3,23-Tetrakis(beta-hydroxymyristoyl)-D-glucosaminyl-1,6-beta-D-glucosamine 1,4-bisphosphate → CMP + H+ + KDO-lipid IV(A) | cytosol | 2.4.99.12 | Psychrobacter_sp._S40_bc35__testmultiplegenomes.RAST.CDS.83 | -
sedoheptulose 7-phosphate isomerase (reversible) | Sedoheptulose 7-phosphate ⇌ D-Glycero-D-manno-heptose 7-phosphate | cytosol | - | - | -
D-glycero-D-manno-heptose 7-phosphate kinase | ATP + D-Glycero-D-manno-heptose 7-phosphate → ADP + D-Glycero-D-manno-heptose 1,7-bisphosphate + H+ | cytosol | - | - | -
D-glycero-D-manno-heptose 1,7-bisphosphate phosphatase | D-Glycero-D-manno-heptose 1,7-bisphosphate + H2O → D-Glycero-D-manno-heptose 1-phosphate + phosphate | cytosol | - | - | -
D-glycero-D-manno-hepose 1-phosphate adenyltransferase | ATP + D-Glycero-D-manno-heptose 1-phosphate + H+ → ADP-D-glycero-D-manno-heptose + Diphosphate | cytosol | 2.7.7.70 | - | -
ADP-D-glycero-D-manno-heptose epimerase | ADP-D-glycero-D-manno-heptose → ADP-L-glycero-D-manno-heptose | cytosol | 5.1.3.20 | - | -
dTDP-4-dehydrorhamnose reductase, reversible | dTDP-4-dehydro-6-deoxy-L-mannose(2-) + H+ + NADPH ⇌ dTDP-L-rhamnose + NADP+ | cytosol | - | - | -
UDP-3-O-acetylglucosamine deacetylase | H2O + UDP-3-O-(3-hydroxytetradecanoyl)-N-acetylglucosamine → Acetate + UDP-3-O-(3-hydroxytetradecanoyl)-D-glucosamine | cytosol | 3.5.1.108 | Psychrobacter_sp._S40_bc35__testmultiplegenomes.RAST.CDS.379 | -
UDP-3-O-(3-hydroxymyristoyl)glucosamine acyltransferase | (R)-3-Hydroxytetradecanoyl-[acyl-carrier protein] + UDP-3-O-(3-hydroxytetradecanoyl)-D-glucosamine → acyl carrier protein + H+ + UDP-2,3-bis(3-hydroxytetradecanoyl)glucosamine | cytosol | 2.3.1.191 | Psychrobacter_sp._S40_bc35__testmultiplegenomes.RAST.CDS.50 | -
Lipid A disaccaride synthase | 2,3-Bis(3-hydroxytetradecanoyl)-beta-D-glucosaminyl 1-phosphate + UDP-2,3-bis(3-hydroxytetradecanoyl)glucosamine → H+ + Lipid A Disaccharide + UDP | cytosol | 2.4.1.182 | Psychrobacter_sp._S40_bc35__testmultiplegenomes.RAST.CDS.2362 | -
Tetraacyldisaccharide 4kinase | ATP + Lipid A Disaccharide → ADP + H+ + 2,3,23-Tetrakis(beta-hydroxymyristoyl)-D-glucosaminyl-1,6-beta-D-glucosamine 1,4-bisphosphate | cytosol | 2.7.1.130 | Psychrobacter_sp._S40_bc35__testmultiplegenomes.RAST.CDS.2862 | -
UDP-sugar hydrolase | H2O + UDP-2,3-bis(3-hydroxytetradecanoyl)glucosamine → 2 H+ + 2,3-Bis(3-hydroxytetradecanoyl)-beta-D-glucosaminyl 1-phosphate + UMP | cytosol | 3.6.1.54 | Psychrobacter_sp._S40_bc35__testmultiplegenomes.RAST.CDS.1990 | -

Subsystem: Lipopolysaccharide biosynthesis